Metabolic pathways - Parageobacillus caldoxylosilyticus (part 6 of 8)
KEGG pathway pcal01100
Organism: Parageobacillus caldoxylosilyticus (Prokaryotes > Bacteria > Bacilli > Parageobacillus)
The steps and any description are KEGG's general ones. This genome's genes are matched to them by orthology.

## Further reactions
- 3-Oxostearoyl-[acp] <=> (3R)-3-Hydroxyoctadecanoyl-[acyl-carrier protein]. 3-Oxostearoyl-[acp] + NADPH + H+ <=> (3R)-3-Hydroxyoctadecanoyl-[acyl-carrier protein] + NADP+ (R07763, EC 1.1.1.100). Catalysed by 3-oxoacyl-[acyl-carrier protein] reductase: fabG_1, fabG_2, fabG_3, fabG_5, fabG_6, fabG_7, fabG_8, fabG_9.
- (3R)-3-Hydroxyoctadecanoyl-[acyl-carrier protein] <=> (2E)-Octadecenoyl-[acp]. (3R)-3-Hydroxyoctadecanoyl-[acyl-carrier protein] <=> (2E)-Octadecenoyl-[acp] + H2O (R07764, EC 2.3.1.-, 4.2.1.-). Catalysed by 3-hydroxyacyl-[acyl-carrier-protein] dehydratase: fabZ.
- (2E)-Octadecenoyl-[acp] <=> Octadecanoyl-[acyl-carrier protein]. (2E)-Octadecenoyl-[acp] + NADH + H+ <=> Octadecanoyl-[acyl-carrier protein] + NAD+ (R07765, EC 1.3.1.9). Catalysed by enoyl-[acyl-carrier protein] reductase I: fabI; enoyl-[acyl-carrier protein] reductase II: BV455_03375.
- Octanoic acid <=> [Lipoyl-carrier protein E2]-N6-octanoyl-L-lysine. ATP + Octanoic acid + Lipoyl-carrier protein E2 <=> [Lipoyl-carrier protein E2]-N6-octanoyl-L-lysine + AMP + Diphosphate (R12429, EC 6.3.1.20). Catalysed by lipoate---protein ligase: lplJ (BV455_03915).
- Retinol <=> Retinal. Retinol + NAD+ <=> Retinal + NADH + H+ (R02124, EC 1.1.1.1). Catalysed by S-(hydroxymethyl)glutathione dehydrogenase / alcohol dehydrogenase: BV455_02560; alcohol dehydrogenase, propanol-preferring: adh (BV455_01918).
- CoA <=> Acyl-carrier protein. CoA + Apo-[acyl-carrier protein] <=> Adenosine 3',5'-bisphosphate + Acyl-carrier protein (R01625, EC 2.7.8.7). Catalysed by holo-[acyl-carrier protein] synthase: acpS (BV455_01519).
- Acetoacetyl-CoA <=> Acetoacetate. ATP + Acetoacetate + CoA <=> AMP + Diphosphate + Acetoacetyl-CoA (R01357, EC 6.2.1.16). Catalysed by acetoacetyl-CoA synthetase: acsA_1 (BV455_00301).
- Acetoacetyl-CoA <=> (S)-3-Hydroxybutanoyl-CoA. (S)-3-Hydroxybutanoyl-CoA + NADP+ <=> Acetoacetyl-CoA + NADPH + H+ (R01976, EC 1.1.1.157). Catalysed by 3-hydroxybutyryl-CoA dehydrogenase: mmgB_1, mmgB_2, mmgB_3.
- 3-Oxopropanoate <=> beta-Alanine. beta-Alanine + 2-Oxoglutarate <=> 3-Oxopropanoate + L-Glutamate (R00908, EC 2.6.1.19). Catalysed by 4-aminobutyrate aminotransferase: davT_2; 4-aminobutyrate aminotransferase / (S)-3-amino-2-methylpropionate transaminase / 5-aminovalerate transaminase: davT_1.
- Propanoyl-CoA <=> Propanoyl phosphate. Propanoyl-CoA + Orthophosphate <=> Propanoyl phosphate + CoA (R00921, EC 2.3.1.8). Catalysed by phosphate acetyltransferase: pta_1; putative phosphotransacetylase: pduL_2.
- Propanoyl-CoA <=> 2-Methylacetoacetyl-CoA. Propanoyl-CoA + Acetyl-CoA <=> CoA + 2-Methylacetoacetyl-CoA (R00927, EC 2.3.1.16). Catalysed by acetyl-CoA acyltransferase: fadA_1, fadA_2, fadA_3.
- Propanoyl-CoA <=> Enzyme N6-(S-propyldihydrolipoyl)lysine. Propanoyl-CoA + Enzyme N6-(dihydrolipoyl)lysine <=> CoA + Enzyme N6-(S-propyldihydrolipoyl)lysine (R10998, EC 2.3.1.168). Catalysed by 2-oxoisovalerate dehydrogenase E2 component (dihydrolipoyl transacylase): pdhC_4.
- L-Glutamate <=> L-Glutamine. L-Glutamine + H2O <=> L-Glutamate + Ammonia (R00256, EC 3.5.1.2, 6.3.5.5). Catalysed by glutaminase: glsA (BV455_03316); carbamoyl-phosphate synthase large subunit: carB_1, carB_2; carbamoyl-phosphate synthase small subunit: carA_1, carA_2; phosphoribosylformylglycinamidine synthase subunit PurQ / glutaminase: purQ.
- 2-Oxoglutaramate <=> 2-Oxoglutarate. 2-Oxoglutaramate + H2O <=> 2-Oxoglutarate + Ammonia (R00269, EC 3.5.1.3). Catalysed by omega-amidase: BV455_00905.
- L-Glutamate <=> D-Glutamate (R00260, EC 5.1.1.3). Catalysed by glutamate racemase: murI (BV455_02674).
- 2-Oxoglutarate <=> L-Glutamate. 2 L-Glutamate + NADP+ <=> L-Glutamine + 2-Oxoglutarate + NADPH + H+ (R00114, EC 1.4.1.13). Catalysed by glutamate synthase (NADPH) large chain: gltA_1, gltB_2; glutamate synthase (NADPH) small chain: gltB_1.
- L-Glutamate <=> (S)-1-Pyrroline-5-carboxylate. (S)-1-Pyrroline-5-carboxylate + NAD+ + 2 H2O <=> L-Glutamate + NADH + H+ (R00707, EC 1.2.1.88). Catalysed by 1-pyrroline-5-carboxylate dehydrogenase: rocA1.
- 2-Oxoglutarate <=> L-Glutamate. L-Glutamate + NAD+ + H2O <=> 2-Oxoglutarate + Ammonia + NADH + H+ (R00243, EC 1.4.1.2). Catalysed by glutamate dehydrogenase: gudB (BV455_03172).
- (4R)-4-Hydroxy-2-oxoglutarate <=> L-erythro-4-Hydroxyglutamate. L-erythro-4-Hydroxyglutamate + 2-Oxoglutarate <=> (4R)-4-Hydroxy-2-oxoglutarate + L-Glutamate (R05052, EC 2.6.1.1). Catalysed by aspartate aminotransferase: BV455_03241.
- L-erythro-4-Hydroxyglutamate <=> L-1-Pyrroline-3-hydroxy-5-carboxylate. L-1-Pyrroline-3-hydroxy-5-carboxylate + NAD+ + 2 H2O <=> L-erythro-4-Hydroxyglutamate + NADH + H+ (R04444, EC 1.2.1.88). Catalysed by 1-pyrroline-5-carboxylate dehydrogenase: rocA1.
- L-erythro-4-Hydroxyglutamate <=> L-1-Pyrroline-3-hydroxy-5-carboxylate. L-1-Pyrroline-3-hydroxy-5-carboxylate + NADP+ + 2 H2O <=> L-erythro-4-Hydroxyglutamate + NADPH + H+ (R04445, EC 1.2.1.88). Catalysed by 1-pyrroline-5-carboxylate dehydrogenase: rocA1.
- L-erythro-4-Hydroxyglutamate <=> L-4-Hydroxyglutamate semialdehyde. L-erythro-4-Hydroxyglutamate + NADH + H+ <=> L-4-Hydroxyglutamate semialdehyde + NAD+ + H2O (R05051, EC 1.2.1.88). Catalysed by 1-pyrroline-5-carboxylate dehydrogenase: rocA1.
- (4R)-4-Hydroxy-2-oxoglutarate <=> L-erythro-4-Hydroxyglutamate. D-Aspartate + (4R)-4-Hydroxy-2-oxoglutarate <=> Oxaloacetate + L-erythro-4-Hydroxyglutamate (R05053, EC 2.6.1.21). Catalysed by D-alanine transaminase: dat_1 (BV455_01084).
- Glyoxylate <=> Glycolate. Glycolate + Acceptor <=> Glyoxylate + Reduced acceptor (R00476, EC 1.1.99.14). Catalysed by glycolate dehydrogenase FAD-linked subunit: BV455_00192, BV455_01345; glycolate dehydrogenase iron-sulfur subunit: lutA_2.
- Pyridoxine <=> Pyridoxine phosphate. ATP + Pyridoxine <=> ADP + Pyridoxine phosphate (R01909, EC 2.7.1.35). Catalysed by pyridoxine kinase: pdxK (BV455_01853).
- Hydroxypyruvate <=> 2-Hydroxy-3-oxopropanoate (R01394, EC 5.3.1.22). Catalysed by hydroxypyruvate isomerase: hyi (BV455_00195).
- alpha-Aminopropiononitrile <=> Alanine. alpha-Aminopropiononitrile + 2 H2O <=> Alanine + Ammonia (R03542, EC 3.5.5.1). Catalysed by nitrilase: BV455_00362.
- gamma-Amino-gamma-cyanobutanoate <=> Glutamate. gamma-Amino-gamma-cyanobutanoate + 2 H2O <=> Glutamate + Ammonia (R01887, EC 3.5.5.1). Catalysed by nitrilase: BV455_00362.
- Acetate <=> Acetyl adenylate. ATP + Acetate <=> Diphosphate + Acetyl adenylate (R00316, EC 6.2.1.1). Catalysed by acetyl-CoA synthetase: acsA_2, acsA_3, acsA_4.
- Acetyl adenylate <=> Acetyl-CoA. Acetyl adenylate + CoA <=> AMP + Acetyl-CoA (R00236, EC 6.2.1.1). Catalysed by acetyl-CoA synthetase: acsA_2, acsA_3, acsA_4.
- Acetaldehyde <=> Acetate. Acetaldehyde + NAD+ + H2O <=> Acetate + NADH + H+ (R00710, EC 1.2.1.3). Catalysed by aldehyde dehydrogenase (NAD+): gbsA_1, betB, aldY.
- Acetaldehyde <=> Acetate. Acetaldehyde + NADP+ + H2O <=> Acetate + NADPH + H+ (R00711, EC 1.2.1.-). Catalysed by aldehyde dehydrogenase: thcA (BV455_01917), acoD (BV455_02076).
- Pyruvate <=> (R)-Lactate. (R)-Lactate + 2 Ferricytochrome c <=> Pyruvate + 2 Ferrocytochrome c + 2 H+ (R00197, EC 1.1.2.4). Catalysed by D-lactate dehydrogenase (cytochrome): BV455_02047.
- Acetyl phosphate <=> Acetate. Acetyl phosphate + H2O <=> Acetate + Orthophosphate (R00317, EC 3.6.1.7). Catalysed by acylphosphatase: acyP (BV455_01333).
- Pyruvate <=> Acetyl-CoA. Acetyl-CoA + Formate <=> CoA + Pyruvate (R00212, EC 2.3.1.54). Catalysed by formate C-acetyltransferase: pflB (BV455_01838).
- Pyruvate <=> (S)-Lactate. (S)-Lactate + NAD+ <=> Pyruvate + NADH + H+ (R00703, EC 1.1.1.27). Catalysed by L-lactate dehydrogenase: ldh_1 (BV455_01260).
- Pyruvate <=> L-Cysteine. L-Cysteine + H2O <=> Hydrogen sulfide + Pyruvate + Ammonia (R00782, EC 4.4.1.1, 4.4.1.13). Catalysed by cystathionine gamma-lyase: metB; cysteine-S-conjugate beta-lyase: metC; cysteine-S-conjugate beta-lyase: patB; cystathionine gamma-lyase / homocysteine desulfhydrase: mccB.
- L-Cystine <=> Thiocysteine. L-Cystine + H2O <=> Pyruvate + Ammonia + Thiocysteine (R02408, EC 4.4.1.1, 4.4.1.13). Catalysed by cystathionine gamma-lyase: metB; cysteine-S-conjugate beta-lyase: metC; cysteine-S-conjugate beta-lyase: patB; cystathionine gamma-lyase / homocysteine desulfhydrase: mccB.
- L-Cysteate <=> 3-Sulfopyruvate. L-Cysteate + 2-Oxoglutarate <=> 3-Sulfopyruvate + L-Glutamate (R02433, EC 2.6.1.1). Catalysed by aspartate aminotransferase: BV455_03241.
- Pyruvate <=> D-Alanine. D-Alanine + 2-Oxoglutarate <=> Pyruvate + D-Glutamate (R01148, EC 2.6.1.21). Catalysed by D-alanine transaminase: dat_1.
- D-Alanine <=> D-Alanyl-D-alanine. ATP + 2 D-Alanine <=> ADP + Orthophosphate + D-Alanyl-D-alanine (R01150, EC 6.3.2.4). Catalysed by D-alanine-D-alanine ligase: ddl (BV455_01524).
- Pyruvate <=> D-Alanine. D-Amino acid + Pyruvate <=> 2-Oxo acid + D-Alanine (R01344, EC 2.6.1.21). Catalysed by D-alanine transaminase: dat_1.
- Pyruvate <=> Mercaptopyruvate. Mercaptopyruvate + Thioredoxin <=> Hydrogen sulfide + Pyruvate + Thioredoxin disulfide (R03105, EC 2.8.1.2). Catalysed by thiosulfate/3-mercaptopyruvate sulfurtransferase: sseA (BV455_00166).
- 3-Sulfinylpyruvate <=> 3-Sulfino-L-alanine. 3-Sulfino-L-alanine + 2-Oxoglutarate <=> 3-Sulfinylpyruvate + L-Glutamate (R02619, EC 2.6.1.1). Catalysed by aspartate aminotransferase: BV455_03241.
- L-Cysteine + [Enzyme]-cysteine <=> [Enzyme]-S-sulfanylcysteine. [Enzyme]-cysteine + L-Cysteine <=> [Enzyme]-S-sulfanylcysteine + L-Alanine (R07460, EC 2.8.1.7). Catalysed by cysteine desulfurase: iscS_1 (BV455_02538), nifS (BV455_02742), iscS_2 (BV455_02777).
- Taurine <=> Sulfoacetaldehyde. Taurine + Pyruvate <=> Sulfoacetaldehyde + L-Alanine (R05652, EC 2.6.1.77). Catalysed by taurine-pyruvate aminotransferase: tpa (BV455_00420).
- Mercaptopyruvate <=> L-Cysteine. L-Cysteine + 2-Oxoglutarate <=> Mercaptopyruvate + Glutamate (R00896, EC 2.6.1.1). Catalysed by aspartate aminotransferase: BV455_03241.
- Phosphoenolpyruvate <=> Pyruvate. Nucleoside triphosphate + Pyruvate <=> NDP + Phosphoenolpyruvate (R02320, EC 2.7.1.40). Catalysed by pyruvate kinase: pyk_1, pyk_2.
- Oxaloacetate <=> L-Aspartate. L-Aspartate + H2O + Oxygen <=> Oxaloacetate + Ammonia + Hydrogen peroxide (R00357, EC 1.4.3.16, 1.4.3.2). Catalysed by L-aspartate oxidase: nadB; L-amino-acid oxidase: rebO.
- L-Threonine O-3-phosphate <=> D-1-Aminopropan-2-ol O-phosphate. L-Threonine O-3-phosphate <=> D-1-Aminopropan-2-ol O-phosphate + CO2 (R06530, EC 4.1.1.81). Catalysed by threonine-phosphate decarboxylase: cobD (BV455_03146).
- Glyoxylate <=> Glycolate. Glycolate + NAD+ <=> Glyoxylate + NADH + H+ (R00717, EC 1.1.1.26). Catalysed by glyoxylate reductase: ghrB.
- 2-Oxoglutarate <=> Succinyl-CoA. 2-Oxoglutarate + CoA + NAD+ <=> Succinyl-CoA + CO2 + NADH + H+ (R08549, EC 1.2.1.105). Catalysed by 2-oxoglutarate dehydrogenase E1 component: odhA; dihydrolipoyl dehydrogenase: pdhD_1, pdhD_2, pdhD_3; 2-oxoglutarate dehydrogenase E2 component (dihydrolipoamide succinyltransferase): odhB.
- D-Glutamate <=> D-Glutamine. D-Glutamine + H2O <=> D-Glutamate + Ammonia (R01579, EC 3.5.1.2). Catalysed by glutaminase: glsA; phosphoribosylformylglycinamidine synthase subunit PurQ / glutaminase: purQ.
- 5'-Methylthioadenosine <=> 5'-S-Methyl-5'-thioinosine. 5'-Methylthioadenosine + H2O <=> 5'-S-Methyl-5'-thioinosine + Ammonia (R09660, EC 3.5.4.31). Catalysed by 5-methylthioadenosine/S-adenosylhomocysteine deaminase: triA (BV455_03577).
- 2-Hydroxy-2,4-pentadienoate <=> 2-Hydroxy-6-oxoocta-2,4,7-trienoate. 2-Hydroxy-6-oxoocta-2,4,7-trienoate + H2O <=> 2-Hydroxy-2,4-pentadienoate + Acrylic acid (R05362, EC 3.7.1.9). Catalysed by 2-hydroxymuconate-semialdehyde hydrolase: xylF.
- 2-Hydroxy-6-oxoocta-2,4,7-trienoate <=> 3-Vinylcatechol. 3-Vinylcatechol + Oxygen <=> 2-Hydroxy-6-oxoocta-2,4,7-trienoate (R05404, EC 1.13.11.2). Catalysed by catechol 2,3-dioxygenase: xylE; catechol 2,3-dioxygenase: catE.
- 2-Methylpropanoyl-CoA <=> 2-Methylprop-2-enoyl-CoA. 2-Methylpropanoyl-CoA + Acceptor <=> 2-Methylprop-2-enoyl-CoA + Reduced acceptor (R02661, EC 1.3.8.1, 1.3.8.7). Catalysed by butyryl-CoA dehydrogenase: acdA_3; acyl-CoA dehydrogenase: acrC, mmgC_1, bbsG, acdA_4, mmgC_7.
- 2-Methylprop-2-enoyl-CoA <=> (S)-3-Hydroxyisobutyryl-CoA. 2-Methylprop-2-enoyl-CoA + H2O <=> (S)-3-Hydroxyisobutyryl-CoA (R04224, EC 4.2.1.17). Catalysed by enoyl-CoA hydratase: echA8_5.
- (S)-3-Hydroxyisobutyrate <=> (S)-Methylmalonate semialdehyde. (S)-3-Hydroxyisobutyrate + NAD+ <=> (S)-Methylmalonate semialdehyde + NADH + H+ (R05066, EC 1.1.1.31). Catalysed by 3-hydroxyisobutyrate dehydrogenase: hgd (BV455_00194), garR (BV455_00847).
- (S)-Methylmalonate semialdehyde <=> Propanoyl-CoA. (S)-Methylmalonate semialdehyde + CoA + NAD+ <=> Propanoyl-CoA + CO2 + NADH + H+ (R00935, EC 1.2.1.27). Catalysed by malonate-semialdehyde dehydrogenase (acetylating) / methylmalonate-semialdehyde dehydrogenase: iolA_1.
- (S)-Methylmalonate semialdehyde <=> Methylmalonate. (S)-Methylmalonate semialdehyde + NAD+ + H2O <=> Methylmalonate + NADH + H+ (R03869, EC 1.2.1.3). Catalysed by aldehyde dehydrogenase (NAD+): gbsA_1, betB, aldY.
- (S)-Methylmalonate semialdehyde <=> L-3-Aminoisobutanoate. L-3-Aminoisobutanoate + 2-Oxoglutarate <=> (S)-Methylmalonate semialdehyde + L-Glutamate (R04188, EC 2.6.1.22). Catalysed by 4-aminobutyrate aminotransferase / (S)-3-amino-2-methylpropionate transaminase / 5-aminovalerate transaminase: davT_1.
- 2-Methylpropanoyl-CoA <=> [Dihydrolipoyllysine-residue (2-methylpropanoyl)transferase] S-(2-methylpropanoyl)dihydrolipoyllysine. 2-Methylpropanoyl-CoA + Enzyme N6-(dihydrolipoyl)lysine <=> CoA + [Dihydrolipoyllysine-residue (2-methylpropanoyl)transferase] S-(2-methylpropanoyl)dihydrolipoyllysine (R02662, EC 2.3.1.168). Catalysed by 2-oxoisovalerate dehydrogenase E2 component (dihydrolipoyl transacylase): pdhC_4.
- D-Phenylalanine <=> Phenylpyruvate. D-Phenylalanine + 2-Oxoglutarate <=> Phenylpyruvate + D-Glutamate (R01582, EC 2.6.1.21). Catalysed by D-alanine transaminase: dat_1.
- L-Phenylalanine <=> Phenylpyruvate. L-Phenylalanine + H2O + NAD+ <=> Phenylpyruvate + Ammonia + NADH + H+ (R00688, EC 1.4.1.20). Catalysed by phenylalanine dehydrogenase: pdh (BV455_03379).
- L-Phenylalanine <=> Phenylpyruvate. L-Phenylalanine + H2O + Oxygen <=> Phenylpyruvate + Ammonia + Hydrogen peroxide (R00689, EC 1.4.3.2). Catalysed by L-amino-acid oxidase: rebO.
- 2-Phenylacetamide <=> Phenylacetic acid. 2-Phenylacetamide + H2O <=> Phenylacetic acid + Ammonia (R02540, EC 3.5.1.4). Catalysed by amidase: fmdA (BV455_03139), BV455_03385.
- L-Tyrosine <=> 3-(4-Hydroxyphenyl)pyruvate. L-Tyrosine + H2O + NAD+ <=> 3-(4-Hydroxyphenyl)pyruvate + Ammonia + NADH + H+ (R09830, EC 1.4.1.20). Catalysed by phenylalanine dehydrogenase: pdh.
- 4-Hydroxyphenylacetate <=> 3,4-Dihydroxyphenylacetate. 4-Hydroxyphenylacetate + Oxygen + NADH + H+ <=> 3,4-Dihydroxyphenylacetate + NAD+ + H2O (R02698, EC 1.14.14.9). Catalysed by 4-hydroxyphenylacetate 3-monooxygenase: nphA1 (BV455_00235), BV455_02281.
- Mandelonitrile <=> Prunasin. Prunasin + H2O <=> Mandelonitrile + D-Glucose (R02558, EC 3.2.1.21). Catalysed by beta-glucosidase: bglX_1 (BV455_02002), bglX_2 (BV455_03485).
- Prunasin <=> Amygdalin. Prunasin + D-Glucose <=> Amygdalin + H2O (R02985, EC 3.2.1.21). Catalysed by beta-glucosidase: bglX_1, bglX_2.
- Isoquercitrin <=> Rutin. Rutin + H2O <=> Isoquercitrin + beta-L-Rhamnose (R13063, EC 3.2.1.40). Catalysed by alpha-L-rhamnosidase: BV455_03766.
- Quercetin <=> Isoquercitrin. Isoquercitrin + H2O <=> Quercetin + beta-D-Glucose (R13065, EC 3.2.1.21). Catalysed by beta-glucosidase: bglX_1, bglX_2.
- Itaconate <=> Itaconyl-CoA. ATP + Itaconate + CoA <=> ADP + Orthophosphate + Itaconyl-CoA (R02404, EC 6.2.1.5). Catalysed by succinyl-CoA synthetase alpha subunit: sucD; succinyl-CoA synthetase beta subunit: sucC.
- Glycerone phosphate <=> Methylglyoxal. Glycerone phosphate <=> Methylglyoxal + Orthophosphate (R01016, EC 4.2.3.3). Catalysed by methylglyoxal synthase: mgsA (BV455_03230).
- GTP <=> Guanosine 3'-diphosphate 5'-triphosphate. ATP + GTP <=> AMP + Guanosine 3'-diphosphate 5'-triphosphate (R00429, EC 2.7.6.5). Catalysed by GTP diphosphokinase / guanosine-3',5'-bis(diphosphate) 3'-diphosphatase: relA (BV455_02765); GTP pyrophosphokinase: yjbM (BV455_00971).
- Guanosine 3',5'-bis(diphosphate) <=> GDP. Guanosine 3',5'-bis(diphosphate) + H2O <=> GDP + Diphosphate (R00336, EC 3.1.7.2). Catalysed by GTP diphosphokinase / guanosine-3',5'-bis(diphosphate) 3'-diphosphatase: relA.
- GDP <=> GTP. GTP + Pyruvate <=> GDP + Phosphoenolpyruvate (R00430, EC 2.7.1.40). Catalysed by pyruvate kinase: pyk_1, pyk_2.
- Guanine <=> GMP. GMP + Diphosphate <=> Guanine + 5-Phospho-alpha-D-ribose 1-diphosphate (R01229, EC 2.4.2.22, 2.4.2.8). Catalysed by hypoxanthine phosphoribosyltransferase: hpt (BV455_01709); xanthine phosphoribosyltransferase: xpt (BV455_00175).
- Xanthine <=> Xanthosine 5'-phosphate. Xanthosine 5'-phosphate + Diphosphate <=> Xanthine + 5-Phospho-alpha-D-ribose 1-diphosphate (R02142, EC 2.4.2.22, 2.4.2.8). Catalysed by hypoxanthine phosphoribosyltransferase: hpt; xanthine phosphoribosyltransferase: xpt.
- Xanthosine 5'-phosphate <=> Xanthosine. Xanthosine 5'-phosphate + H2O <=> Xanthosine + Orthophosphate (R02719, EC 3.1.3.5). Catalysed by 5'-nucleotidase: yfkN, yhcR_2; 5'/3'-nucleotidase: surE.
- Xanthosine <=> Xanthine. Xanthosine + Orthophosphate <=> Xanthine + alpha-D-Ribose 1-phosphate (R02297, EC 2.4.2.1). Catalysed by purine-nucleoside phosphorylase: punA; purine-nucleoside phosphorylase: deoD.
- dGTP <=> dGMP. dGTP + H2O <=> dGMP + Diphosphate (R01855, EC 3.6.1.-). Catalysed by XTP/dITP diphosphohydrolase: BV455_02677.
- Deoxyguanosine <=> dGMP. ATP + Deoxyguanosine <=> ADP + dGMP (R01967, EC 2.7.1.113). Catalysed by deoxyguanosine kinase: dgk (BV455_01764).
- Deoxyguanosine <=> dGMP. dGMP + H2O <=> Deoxyguanosine + Orthophosphate (R01968, EC 3.1.3.5). Catalysed by 5'-nucleotidase: yfkN, yhcR_2; 5'/3'-nucleotidase: surE.
- Deoxyguanosine <=> Guanine. Deoxyguanosine + Orthophosphate <=> Guanine + 2-Deoxy-D-ribose 1-phosphate (R01969, EC 2.4.2.1). Catalysed by purine-nucleoside phosphorylase: punA; purine-nucleoside phosphorylase: deoD.
- Dihydrofolate <=> Folate. Dihydrofolate + NAD+ <=> Folate + NADH + H+ (R02235, EC 1.5.1.3). Catalysed by dihydrofolate reductase: dfrA.
- Folate <=> Tetrahydrofolate. Tetrahydrofolate + 2 NAD+ <=> Folate + 2 NADH + 2 H+ (R00937, EC 1.5.1.3). Catalysed by dihydrofolate reductase: dfrA.
- Tetrahydrofolate <=> 10-Formyltetrahydrofolate. 10-Formyltetrahydrofolate + H2O <=> Formate + Tetrahydrofolate (R00944, EC 3.5.1.10). Catalysed by formyltetrahydrofolate deformylase: purU (BV455_03807).
- Folinic acid <=> 5,10-Methenyltetrahydrofolate. ATP + Folinic acid + H+ <=> ADP + Orthophosphate + 5,10-Methenyltetrahydrofolate (R02301, EC 6.3.3.2). Catalysed by 5-formyltetrahydrofolate cyclo-ligase: BV455_02888.
- Tetrahydrofolate <=> 10-Formyltetrahydrofolate. L-Methionyl-tRNA + 10-Formyltetrahydrofolate <=> Tetrahydrofolate + N-Formylmethionyl-tRNA (R03940, EC 2.1.2.9). Catalysed by methionyl-tRNA formyltransferase: fmt (BV455_00700).
- Tetrahydrofolate <=> 5,10-Methenyltetrahydrofolate. 5'-Phosphoribosylglycinamide + 5,10-Methenyltetrahydrofolate + H2O <=> 5'-Phosphoribosyl-N-formylglycinamide + Tetrahydrofolate (R04326, EC 2.1.2.2). Catalysed by phosphoribosylglycinamide formyltransferase 1: purN.
- Folate <=> Tetrahydrofolate. Tetrahydrofolate + 2 NADP+ <=> Folate + 2 NADPH + 2 H+ (R00940, EC 1.5.1.3). Catalysed by dihydrofolate reductase: dfrA.
- Dihydrofolate <=> Folate. Dihydrofolate + NADP+ <=> Folate + NADPH + H+ (R02236, EC 1.5.1.3). Catalysed by dihydrofolate reductase: dfrA.
- L-Methionine <=> 4-Methylthio-2-oxobutanoic acid. L-Methionine + H2O + Oxygen <=> 4-Methylthio-2-oxobutanoic acid + Ammonia + Hydrogen peroxide (R00648, EC 1.4.3.2). Catalysed by L-amino-acid oxidase: rebO.
- L-Methionine <=> Methanethiol. O-Acetyl-L-homoserine + Methanethiol <=> L-Methionine + Acetate (R00651, EC 2.5.1.49). Catalysed by O-acetylhomoserine (thiol)-lyase: mdeA_2 (BV455_02068), mdeA_3 (BV455_02450).
- Thiosulfate <=> Sulfite. Thiosulfate + Cyanide ion <=> Sulfite + Thiocyanate (R01931, EC 2.8.1.1). Catalysed by thiosulfate/3-mercaptopyruvate sulfurtransferase: sseA.
- Adenosine <=> Adenine. Adenosine + Orthophosphate <=> Adenine + alpha-D-Ribose 1-phosphate (R01561, EC 2.4.2.1). Catalysed by purine-nucleoside phosphorylase: punA; purine-nucleoside phosphorylase: deoD; purine-nucleoside/S-methyl-5'-thioadenosine phosphorylase / adenosine deaminase: BV455_00731.
- AMP <=> Adenine. AMP + Diphosphate <=> Adenine + 5-Phospho-alpha-D-ribose 1-diphosphate (R00190, EC 2.4.2.7). Catalysed by adenine phosphoribosyltransferase: apt (BV455_02764).
- dATP <=> dADP. dATP + Pyruvate <=> dADP + Phosphoenolpyruvate (R01138, EC 2.7.1.40). Catalysed by pyruvate kinase: pyk_1, pyk_2.
- dADP <=> dAMP. ATP + dAMP <=> ADP + dADP (R01547, EC 2.7.4.3). Catalysed by adenylate kinase: adk.
- dAMP <=> Deoxyadenosine. dAMP + H2O <=> Deoxyadenosine + Orthophosphate (R02088, EC 3.1.3.5). Catalysed by 5'-nucleotidase: yfkN, yhcR_2; 5'/3'-nucleotidase: surE.
- Deoxyadenosine <=> Adenine. Deoxyadenosine + Orthophosphate <=> Adenine + 2-Deoxy-D-ribose 1-phosphate (R02557, EC 2.4.2.1). Catalysed by purine-nucleoside phosphorylase: punA; purine-nucleoside phosphorylase: deoD.
- dAMP <=> Deoxyadenosine. ATP + Deoxyadenosine <=> ADP + dAMP (R02089, EC 2.7.1.76). Catalysed by deoxyadenosine/deoxycytidine kinase: dck (BV455_01765).
- Dimethyl sulfone <=> Methanesulfonic acid. Dimethyl sulfone + 2 Reduced FMN + 2 Oxygen <=> Methanesulfonic acid + Formaldehyde + 2 FMN + 2 H2O (R10203, EC 1.14.14.35). Catalysed by dimethylsulfone monooxygenase: ssuD_1 (BV455_01534), msuD (BV455_01846).
- Methanesulfonic acid <=> Sulfite. Methanesulfonic acid + Reduced FMN + Oxygen <=> FMN + Sulfite + H2O + Formaldehyde (R10206, EC 1.14.14.34, 1.14.14.5). Catalysed by FMN reductase: ssuE_1 (BV455_01535), ssuE_2 (BV455_02069), ssuE_3 (BV455_02656); alkanesulfonate monooxygenase: ssuD_2 (BV455_02064), ssuD_3 (BV455_02657).
- L-Methionine <=> L-Methionine S-oxide. L-Methionine + Thioredoxin disulfide + H2O <=> L-Methionine S-oxide + Thioredoxin (R02025, EC 1.8.4.14). Catalysed by L-methionine (R)-S-oxide reductase: msrC (BV455_02535).
- Cob(I)yrinate a,c diamide <=> Adenosyl cobyrinate a,c diamide. Cob(I)yrinate a,c diamide + ATP <=> Adenosyl cobyrinate a,c diamide + Triphosphate (R05220, EC 2.5.1.17). Catalysed by cob(I)alamin adenosyltransferase: yvqK; cob(I)alamin adenosyltransferase: btuR.
- 1-(5'-Phosphoribosyl)-5-amino-4-imidazolecarboxamide <=> 5-Amino-4-imidazolecarboxyamide. 1-(5'-Phosphoribosyl)-5-amino-4-imidazolecarboxamide + Diphosphate <=> 5-Amino-4-imidazolecarboxyamide + 5-Phospho-alpha-D-ribose 1-diphosphate (R04378, EC 2.4.2.7). Catalysed by adenine phosphoribosyltransferase: apt.
- Hypoxanthine <=> Adenine. Adenine + H2O <=> Hypoxanthine + Ammonia (R01244, EC 3.5.4.2). Catalysed by adenine deaminase: yerA (BV455_01453).
- Hypoxanthine <=> Deoxyinosine. Deoxyinosine + Orthophosphate <=> Hypoxanthine + 2-Deoxy-D-ribose 1-phosphate (R02748, EC 2.4.2.1). Catalysed by purine-nucleoside phosphorylase: punA; purine-nucleoside phosphorylase: deoD.
- IMP <=> Hypoxanthine. IMP + Diphosphate <=> Hypoxanthine + 5-Phospho-alpha-D-ribose 1-diphosphate (R01132, EC 2.4.2.8). Catalysed by hypoxanthine phosphoribosyltransferase: hpt.
- Dimethylallyl diphosphate <=> tRNA containing 6-isopentenyladenosine. Dimethylallyl diphosphate + tRNA adenine <=> Diphosphate + tRNA containing 6-isopentenyladenosine (R01122, EC 2.5.1.75). Catalysed by tRNA dimethylallyltransferase: miaA (BV455_00540).
- 3-Methyl-2-oxobutanoic acid <=> L-Valine. L-Valine + H2O + NAD+ <=> 3-Methyl-2-oxobutanoic acid + Ammonia + NADH + H+ (R01434, EC 1.4.1.9). Catalysed by leucine dehydrogenase: ldh_2 (BV455_03043).
- 3-Methyl-2-oxobutanoic acid <=> [Dihydrolipoyllysine-residue (2-methylpropanoyl)transferase] S-(2-methylpropanoyl)dihydrolipoyllysine. 3-Methyl-2-oxobutanoic acid + Enzyme N6-(lipoyl)lysine <=> [Dihydrolipoyllysine-residue (2-methylpropanoyl)transferase] S-(2-methylpropanoyl)dihydrolipoyllysine + CO2 (R01701, EC 1.2.4.4). Catalysed by 2-oxoisovalerate dehydrogenase E1 component subunit alpha: bfmBAA, pdhA_3; 2-oxoisovalerate dehydrogenase E1 component subunit beta: bfmBAB_1, pdhB_3.
- 2-Oxobutanoate <=> Propanoyl-CoA. 2 Oxidized ferredoxin + 2-Oxobutanoate + CoA <=> 2 Reduced ferredoxin + Propanoyl-CoA + CO2 + 2 H+ (R01199, EC 1.2.7.1). Catalysed by pyruvate ferredoxin oxidoreductase alpha subunit: porA; pyruvate ferredoxin oxidoreductase gamma subunit: porC.
- 2-Oxobutanoate <=> Propanoyl-CoA. 2-Oxobutanoate + CoA <=> Propanoyl-CoA + Formate (R06987, EC 2.3.1.54). Catalysed by formate C-acetyltransferase: pflB.
- 2-Oxobutanoate <=> 2-(alpha-Hydroxypropyl)thiamine diphosphate. 2-Oxobutanoate + Thiamin diphosphate <=> 2-(alpha-Hydroxypropyl)thiamine diphosphate + CO2 (R10996, EC 1.2.4.4). Catalysed by 2-oxoisovalerate dehydrogenase E1 component subunit alpha: bfmBAA, pdhA_3; 2-oxoisovalerate dehydrogenase E1 component subunit beta: bfmBAB_1, pdhB_3.
- 2-(alpha-Hydroxypropyl)thiamine diphosphate <=> Enzyme N6-(S-propyldihydrolipoyl)lysine. 2-(alpha-Hydroxypropyl)thiamine diphosphate + Enzyme N6-(lipoyl)lysine <=> Enzyme N6-(S-propyldihydrolipoyl)lysine + Thiamin diphosphate (R10997, EC 1.2.4.4). Catalysed by 2-oxoisovalerate dehydrogenase E1 component subunit alpha: bfmBAA, pdhA_3; 2-oxoisovalerate dehydrogenase E1 component subunit beta: bfmBAB_1, pdhB_3.
- (S)-3-Methyl-2-oxopentanoic acid <=> L-Isoleucine. L-Isoleucine + NAD+ + H2O <=> (S)-3-Methyl-2-oxopentanoic acid + Ammonia + NADH + H+ (R02196, EC 1.4.1.9). Catalysed by leucine dehydrogenase: ldh_2.
- (S)-3-Methyl-2-oxopentanoic acid <=> [Dihydrolipoyllysine-residue (2-methylpropanoyl)transferase] S-(2-methylbutanoyl)dihydrolipoyllysine. (S)-3-Methyl-2-oxopentanoic acid + Enzyme N6-(lipoyl)lysine <=> [Dihydrolipoyllysine-residue (2-methylpropanoyl)transferase] S-(2-methylbutanoyl)dihydrolipoyllysine + CO2 (R04225, EC 1.2.4.4). Catalysed by 2-oxoisovalerate dehydrogenase E1 component subunit alpha: bfmBAA, pdhA_3; 2-oxoisovalerate dehydrogenase E1 component subunit beta: bfmBAB_1, pdhB_3.
- (S)-2-Methylbutanoyl-CoA <=> [Dihydrolipoyllysine-residue (2-methylpropanoyl)transferase] S-(2-methylbutanoyl)dihydrolipoyllysine. (S)-2-Methylbutanoyl-CoA + Enzyme N6-(dihydrolipoyl)lysine <=> CoA + [Dihydrolipoyllysine-residue (2-methylpropanoyl)transferase] S-(2-methylbutanoyl)dihydrolipoyllysine (R03174, EC 2.3.1.168). Catalysed by 2-oxoisovalerate dehydrogenase E2 component (dihydrolipoyl transacylase): pdhC_4.
- D-Fructose <=> D-Fructose 6-phosphate. ATP + D-Fructose <=> ADP + D-Fructose 6-phosphate (R00760, EC 2.7.1.4). Catalysed by fructokinase: gmuE (BV455_02070).
- D-Fructose 1-phosphate <=> Glycerone phosphate. D-Fructose 1-phosphate <=> Glycerone phosphate + D-Glyceraldehyde (R02568, EC 4.1.2.13). Catalysed by fructose-bisphosphate aldolase, class II: fbaA.
- D-Fructose 1-phosphate <=> D-Fructose 1,6-bisphosphate. ATP + D-Fructose 1-phosphate <=> ADP + D-Fructose 1,6-bisphosphate (R13203, EC 2.7.1.56). Catalysed by 1-phosphofructokinase: lacC (BV455_03668).
- D-Fructose <=> D-Fructose 1-phosphate. Protein N(pi)-phospho-L-histidine + D-Fructose <=> Protein histidine + D-Fructose 1-phosphate (R03232, EC 2.7.1.202). Catalysed by fructose PTS system EIIBC or EIIC component: fruA (BV455_03669).
- beta-D-Glucose <=> beta-D-Glucose 6-phosphate. ATP + beta-D-Glucose <=> ADP + beta-D-Glucose 6-phosphate (R01600, EC 2.7.1.2). Catalysed by glucokinase: glcK.
- alpha-D-Glucose <=> Dextrin. Dextrin + H2O <=> D-Glucose + Dextrin (R01791, EC 3.2.1.10). Catalysed by oligo-1,6-glucosidase: malL_3 (BV455_01202), malL_4 (BV455_03487).
- alpha-D-Glucose 6-phosphate <=> alpha-D-Glucose. Protein N(pi)-phospho-L-histidine + D-Glucose <=> Protein histidine + alpha-D-Glucose 6-phosphate (R02738, EC 2.7.1.199). Catalysed by sugar PTS system EIIA component: crr_1 (BV455_01408), crr_2 (BV455_01857); glucose PTS system EIICBA or EIICB component: ptsG_1 (BV455_00857).
- CTP <=> CMP. CTP + H2O <=> CMP + Diphosphate (R00515, EC 3.6.1.-). Catalysed by nucleoside triphosphate pyrophosphatase: maf (BV455_02723).
- CMP <=> Cytidine. CMP + H2O <=> Cytidine + Orthophosphate (R00511, EC 3.1.3.5). Catalysed by 5'-nucleotidase: yfkN, yhcR_2; 5'/3'-nucleotidase: surE.
- Cytidine <=> Uridine. Cytidine + H2O <=> Uridine + Ammonia (R01878, EC 3.5.4.5). Catalysed by cytidine deaminase: cdd (BV455_02850).
- Uracil <=> Pseudouridine 5'-phosphate. Uracil + D-Ribose 5-phosphate <=> Pseudouridine 5'-phosphate + H2O (R01055, EC 4.2.1.70). Catalysed by pseudouridylate synthase: psuG (BV455_02625).
- Cytidine <=> Cytosine. Cytidine + Orthophosphate <=> Cytosine + alpha-D-Ribose 1-phosphate (R02296, EC 2.4.2.2). Catalysed by pyrimidine-nucleoside phosphorylase: pdp.
- CMP <=> Cytidine. ATP + Cytidine <=> ADP + CMP (R00513, EC 2.7.1.48). Catalysed by uridine kinase: udk (BV455_02793).
- CMP <=> Cytidine. UTP + Cytidine <=> UDP + CMP (R00516). Catalysed by uridine kinase: udk.
- CMP <=> Cytidine. GTP + Cytidine <=> GDP + CMP (R00517, EC 2.7.1.48). Catalysed by uridine kinase: udk.
- CMP <=> Cytidine. dATP + Cytidine <=> dADP + CMP (R01548). Catalysed by uridine kinase: udk.
- CMP <=> Cytidine. dGTP + Cytidine <=> dGDP + CMP (R02091). Catalysed by uridine kinase: udk.
- CMP <=> Cytidine. dCTP + Cytidine <=> dCDP + CMP (R02371). Catalysed by uridine kinase: udk.
- CMP <=> Cytidine. dUTP + Cytidine <=> dUDP + CMP (R02372). Catalysed by uridine kinase: udk.
- CDP <=> CMP. ATP + CMP <=> ADP + CDP (R00512, EC 2.7.4.25). Catalysed by CMP/dCMP kinase: cmk (BV455_03181).
- dUDP <=> dUMP. ATP + dUMP <=> ADP + dUDP (R02098, EC 2.7.4.9). Catalysed by dTMP kinase: tmk.
- dUMP <=> dCMP. dCMP + H2O <=> dUMP + Ammonia (R01663, EC 3.5.4.12). Catalysed by dCMP deaminase: BV455_02823.
- L-Lysine <=> L-2-Aminoadipate 6-semialdehyde. L-Lysine + NAD+ + H2O <=> L-2-Aminoadipate 6-semialdehyde + NADH + Ammonia + H+ (R00446, EC 1.4.1.18). Catalysed by lysine 6-dehydrogenase: lysDH.
- Glutaryl-CoA <=> Glutaconyl-1-CoA. Glutaryl-CoA + Acceptor <=> Glutaconyl-1-CoA + Reduced acceptor (R05579, EC 1.3.99.32). Catalysed by glutaryl-CoA dehydrogenase (non-decarboxylating): acdA_2 (BV455_01302).
- D-Lysine <=> 6-Amino-2-oxohexanoate. D-Lysine + 2-Oxo acid <=> 6-Amino-2-oxohexanoate + D-Amino acid (R02851, EC 2.6.1.21). Catalysed by D-alanine transaminase: dat_1.
- L-Serine <=> Dehydroalanine. L-Serine <=> Dehydroalanine + H2O (R00590, EC 4.3.1.17). Catalysed by L-serine dehydratase: sdhA, sdhB.
- L-Serine <=> 5,10-Methylenetetrahydromethanopterin. L-Serine + 5,6,7,8-Tetrahydromethanopterin <=> 5,10-Methylenetetrahydromethanopterin + Glycine + H2O (R09099, EC 2.1.2.1). Catalysed by glycine hydroxymethyltransferase: glyA.
